AGORA2 Enterococcus faecium E1623: Pyrimidine synthesis
Organism: Enterococcus faecium E1623
22 reactions and 16 genes.

1. Carbamoyl-Phosphate Synthase (Glutamine-Hydrolysing) (CBPS), EC 6.3.5.5
   2 ATP + L-glutamine + Water + Bicarbonate → 2 ADP + Carbamoyl phosphate + L-glutamate + 2 proton + hydrogenphosphate  (cytosol)
   Genes: 1138906.3.1299_1.peg or 1138906.3.1300_4.peg

2. aspartate carbamoyltransferase (ASPCT), EC 2.1.3.2
   L-aspartate + Carbamoyl phosphate → N-Carbamoyl-L-aspartate + proton + hydrogenphosphate  (cytosol)
   Genes: 1138906.3.1302_5.peg

3. Dihydroorotase (DHORTS), EC 3.5.2.3
   (S)-dihydroorotate + Water ⇌ N-Carbamoyl-L-aspartate + proton  (cytosol)
   Genes: 1138906.3.1301_6.peg

4. CTP Synthase (Glutamine) (CTPS2), EC 6.3.4.2
   ATP + L-glutamine + Water + UTP → ADP + CTP + L-glutamate + 2 proton + hydrogenphosphate  (cytosol)
   Genes: 1138906.3.2203_19.peg

5. Fumarate dependent DHORD (DHORDfum), EC 1.3.98.1
   (S)-dihydroorotate + Fumarate → Orotate + Succinate  (cytosol)
   Genes: 1138906.3.794_9.peg

6. Orotidine-5-phosphate pyrophosphate phosphoribosyltransferase (OROTPT), EC 2.4.2.10
   Orotate + 5-Phospho-alpha-D-ribose 1-diphosphate → Orotidine 5-phosphate + Diphosphate  (cytosol)
   Genes: 1138906.3.1295_13.peg

7. Orotidine-5-Phosphate Decarboxylase (OMPDC), EC 4.1.1.23
   proton + Orotidine 5-phosphate → Carbon dioxide + UMP  (cytosol)
   Genes: 1138906.3.1296_14.peg

8. Uridine Kinase (ATP:Uridine) (URIK1), EC 2.7.1.213, 2.7.1.48
   ATP + Uridine → ADP + proton + UMP  (cytosol)
   Genes: OIO_RS11325

9. cytidine kinase (dCTP:Cytidine) (URIK10), EC 2.7.1.48
   Cytidine + dCTP → CMP + dCDP + proton  (cytosol)
   Genes: OIO_RS11325

10. cytidine kinase (dUTP:Cytidine) (URIK11), EC 2.7.1.48
   Cytidine + dUTP → CMP + dUDP + proton  (cytosol)
   Genes: OIO_RS11325

11. cytidine kinase (dATP:Cytidine) (URIK12), EC 2.7.1.48
   Cytidine + dATP → CMP + dADP + proton  (cytosol)
   Genes: OIO_RS11325

12. cytidine kinase (dGTP:Cytidine) (URIK13), EC 2.7.1.48
   Cytidine + dGTP → CMP + dGDP + proton  (cytosol)
   Genes: OIO_RS11325

13. cytidine kinase (dTTP:Cytidine) (URIK14), EC 2.7.1.48
   Cytidine + dTTP → CMP + dTDP + proton  (cytosol)
   Genes: OIO_RS11325

14. uridine kinase (GTP:Uridine) (URIK2), EC 2.7.1.48
   GTP + Uridine → GDP + proton + UMP  (cytosol)
   Genes: OIO_RS11325

15. uridine kinase (ITP:Uridine) (URIK3), EC 2.7.1.48
   ITP(3-) + Uridine → proton + IDP(3-) + UMP  (cytosol)
   Genes: OIO_RS11325

16. uridine kinase (UTP:Uridine) (URIK4), EC 2.7.1.48
   Uridine + UTP → proton + UDP + UMP  (cytosol)
   Genes: OIO_RS11325

17. uridine kinase (dCTP:Uridine) (URIK5), EC 2.7.1.48
   dCTP + Uridine → dCDP + proton + UMP  (cytosol)
   Genes: OIO_RS11325

18. uridine kinase (dUTP:Uridine) (URIK6), EC 2.7.1.48
   dUTP + Uridine → dUDP + proton + UMP  (cytosol)
   Genes: OIO_RS11325

19. uridine kinase (dATP:Uridine) (URIK7), EC 2.7.1.48
   dATP + Uridine → dADP + proton + UMP  (cytosol)
   Genes: OIO_RS11325

20. uridine kinase (dGTP:Uridine) (URIK8), EC 2.7.1.48
   dGTP + Uridine → dGDP + proton + UMP  (cytosol)
   Genes: OIO_RS11325

21. uridine kinase (dTTP:Uridine) (URIK9), EC 2.7.1.48
   dTTP + Uridine → dTDP + proton + UMP  (cytosol)
   Genes: OIO_RS11325

22. yUMP synthetase (YUMPS), EC 4.2.1.70
   alpha-D-Ribose 5-phosphate + uracil ⇌ Water + Pseudouridine 5-phosphate  (cytosol)
   Genes: (OIO_RS08650 and (OIO_RS11770 or OIO_RS10925)) or (OIO_RS12705 and OIO_RS13955 and unknown gene and (OIO_RS15885 or OIO_RS11315) and unknown genes

Genes: 1138906.3.1302_5.peg, 1138906.3.1299_1.peg, 1138906.3.1300_4.peg, 1138906.3.2203_19.peg, 1138906.3.794_9.peg, 1138906.3.1301_6.peg, 1138906.3.1296_14.peg, 1138906.3.1295_13.peg, OIO_RS11325, OIO_RS08650, OIO_RS11770, OIO_RS10925, OIO_RS12705, OIO_RS13955, OIO_RS15885, OIO_RS11315